Triacylglycerol Degradation TG(22:1(13Z)/20:0/18:3(6Z,9Z,12Z)) (SMP0014142, PW015006)

Organism: Arabidopsis thaliana
Category: Metabolite Pathway / Metabolic

Description:
In higher plants, the primary seed storage reserve is triacylglycerol rather than carbohydrates. Thus, triacylglycerol degradation is an important pathway from which plants obtain energy for growth. First, triacylglycerol lipase, an enzyme localized to the oil body (storage vacuole) membrane, catalyzes the conversion of a triglyceride into a 1,2-diglyceride. Second, the predicted enzyme diglyceride lipase (coloured orange in the image) is theorized to catalyze the conversion of a 1,2-diglyceride iinto a 2-acylglycerol. Third, a 2-acylglycerol is spontaneously converted into a 1-monoglyceride. Fourth, acylhydrolase catalyzes the conversion of a 1-monoglyceride into glycerol. Fifth, glycerol kinase catalyzes the conversion of glycerol into glycerol 3-phosphate. Sixth, glycerol-3-phosphate dehydrogenase (coloured dark green in the image), localized to the mitochondrial inner membrane, catalyzes the conversion of glycerol 3-phosphate into glycerone phosphate.

Reactions:
1. TG(22:1(13Z)/20:0/18:3(6Z,9Z,12Z)) + Water => Gamma-Linolenic acid + DG(22:1(13Z)/20:0/0:0) + Hydrogen Ion; catalysed by triacylglycerol lipase (SDP1); EC 3.1.1.3
2. Water + DG(22:1(13Z)/20:0/0:0) => MG(0:0/20:0/0:0) + Hydrogen Ion + Erucic acid; catalysed by diglyceride lipase (?); EC 3.1.1.34/3.1.1.79
3. MG(0:0/20:0/0:0) => MG(20:0/0:0/0:0); spontaneous
4. Water + MG(20:0/0:0/0:0) => Glycerol + Arachidic acid + Hydrogen Ion; catalysed by acylhydrolase (DSEL); EC 3.1.1.23
5. Glycerol + Adenosine triphosphate <=> Adenosine diphosphate + Hydrogen Ion + Glycerol 3-phosphate; catalysed by glycerol kinase (NHO1); EC 2.7.1.30
6. Transport: Glycerol 3-phosphate [Cytosol] => Glycerol 3-phosphate [Mitochondrial Inner Membrane]; transporter: glycerol 3-phosphate transporter (?)
7. Glycerol 3-phosphate + an electron-transfer quinone => Glycerone phosphate + electron-transfer quinol; catalysed by glycerol-3-phosphate dehydrogenase (SDP6); EC 1.1.5.3

Linked pathways:
diacylglycerol and triacylglycerol biosynthesis via TG(22:1(13Z)/20:0/18:3(6Z,9Z,12Z))

Proteins:
glycerol kinase (NHO1, Q9M8L4); acylhydrolase (DSEL, O49523); glycerol 3-phosphate transporter (?, Z0Z000); glycerol-3-phosphate dehydrogenase (SDP6, Q9SS48); diglyceride lipase (?, Z0Z000); triacylglycerol lipase (SDP1, Q9LZA6)

Metabolites:
Adenosine diphosphate; Adenosine triphosphate; Arachidic acid; DG(22:1(13Z)/20:0/0:0); Erucic acid; Gamma-Linolenic acid; Glycerol; Glycerol 3-phosphate; Glycerone phosphate; Hydrogen Ion; MG(0:0/20:0/0:0); MG(20:0/0:0/0:0); TG(22:1(13Z)/20:0/18:3(6Z,9Z,12Z)); Water; an electron-transfer quinone; electron-transfer quinol

References:
PMID 22303259, PMID 21477884, PMID 14756771, PMID 12586344, PMID 11130712, PMID 27862469, PMID 11130713